# Sulfur relay system - Porphyrobacter sp. YT40
KEGG pathway pot04122
Organism: Porphyrobacter sp. YT40 (Prokaryotes > Bacteria > Alphaproteobacteria > Porphyrobacter)
The steps and any description are KEGG's general ones. This genome's genes are matched to them by orthology.
Class: Genetic Information Processing > Folding, sorting and degradation

[Interactions and regulation (reference wiring, genes placed by orthology)]
  E2E27_14970 [iscS]/E2E27_14975 [iscS] activates E2E27_15435 [TST].
  E2E27_14450 [moaD] binds E2E27_00015 [moeB].
  E2E27_14450 [moaD] activates E2E27_14445 [MOCS2B].
  E2E27_14970 [iscS]/E2E27_14975 [iscS] activates E2E27_00015 [moeB].

[Genes]
  E2E27_14970: cysteine desulfurase [K04487; EC 2.8.1.7]
  E2E27_14975: aminotransferase class V-fold PLP-dependent enzyme [K04487; EC 2.8.1.7]
  E2E27_15435: sulfurtransferase [K01011; EC 2.8.1.1, 2.8.1.2]
  mnmA (E2E27_03535): tRNA 2-thiouridine(34) synthase MnmA [K00566; EC 2.8.1.13]
  E2E27_14445: molybdenum cofactor biosynthesis protein MoaE [K03635; EC 2.8.1.12]
  moaA (E2E27_14455): GTP 3',8-cyclase MoaA [K03639; EC 4.1.99.22]
  moaA (E2E27_18180): GTP 3',8-cyclase MoaA [K03639; EC 4.1.99.22]
  E2E27_14450: MoaD/ThiS family protein [K03636]
  E2E27_00015: HesA/MoeB/ThiF family protein [K21029; EC 2.7.7.80]
  moaC (E2E27_11030): cyclic pyranopterin monophosphate synthase MoaC [K03637; EC 4.6.1.17]
  moaB (E2E27_10640): molybdenum cofactor biosynthesis protein B [K03638; EC 2.7.7.75]
